KBase model GCF_000214095.2: Cofactor and Prosthetic Group Biosynthesis
Organism: Acidithiobacillus ferrivorans SS3
5 reactions and 7 genes.
The model file names no subsystems; reactions are grouped by the subsystem or pathway that their identifiers have in BiGG, VMH, KEGG or MetaCyc, so a group may be only a fragment of its pathway.

1. Biotin synthase (rxn08180_c0), EC 2.8.1.6
   S-Adenosyl-L-methionine + S + Dethiobiotin -> L-Methionine + H+ + BIOT + 5'-Deoxyadenosine  (cytosol)
   Genes: ACIFE_RS13280

2. 2C-methyl-D-erythritol 2,4 cyclodiphosphate dehydratase (rxn05293_c0)
   NADH + H+ + 2-C-methyl-D-erythritol2-4-cyclodiphosphate -> H2O + NAD + 1-Hydroxy-2-methyl-2-butenyl 4-diphosphate  (cytosol)
   Genes: ACIFE_RS07265

3. thiazole phosphate synthesis (rxn09310_c0)
   ATP + L-Tyrosine + L-Cysteine + 1-deoxy-D-xylulose5-phosphate -> H2O + CO2 + PPi + AMP + L-Alanine + 2 H+ + 4-Methyl-5--2-phosphoethyl-thiazole + 4-Hydroxy-benzylalcohol  (cytosol)
   Genes: ACIFE_RS04170 and ACIFE_RS05295 and ACIFE_RS07970 and ACIFE_RS05290 and ACIFE_RS02315

4. 4-amino-2-methyl-5-phosphomethylpyrimidine synthetase (rxn08131_c0)
   H2O + NAD + AIR -> NADH + 2 Formate + 4 H+ + 4-Amino-5-phosphomethyl-2-methylpyrimidine  (cytosol)

5. S-adenosylmethione:2-demethylmenaquinone methyltransferase (rxn10094_c0)
   S-Adenosyl-L-methionine + 2-Demethylmenaquinone 8 -> S-Adenosyl-homocysteine + H+ + Menaquinone 8  (cytosol)